GCA_040096145.1 (dienerlab/2026_strain_course): ethanol degradation II
Organism: an organism or community that the file does not name
44 reactions and 23 genes.

reaction | equation | compartment | EC | gene rule | PMID
rxn00196_c0: 2,5-dioxopentanoate:NADP+ 5-oxidoreductase | H2O + NADP + 2,5-Dioxopentanoate ⇌ 2 H+ + NADPH + 2-Oxoglutarate | cytosol | 1.2.1.3 | JBBMFH010000007_1_132 or JBBMFH010000012_1_32 or JBBMFH010000012_1_91 or JBBMFH010000016_1_84 or JBBMFH010000017_1_39 or JBBMFH010000021_1_49 or JBBMFH010000024_1_24 or JBBMFH010000029_1_24 or JBBMFH010000029_1_8 or JBBMFH010000035_1_39 or JBBMFH010000042_1_10 | -
rxn00543_c0: Ethanol:NAD+ oxidoreductase | NAD + Ethanol ⇌ H+ + NADH + Acetaldehyde | cytosol | 1.1.1.1 | JBBMFH010000005_1_43 or JBBMFH010000012_1_48 or JBBMFH010000019_1_57 or JBBMFH010000020_1_18 or JBBMFH010000021_1_49 or JBBMFH010000036_1_31 or JBBMFH010000064_1_4 | -
rxn00506_c0: Acetaldehyde:NAD+ oxidoreductase | H2O + NAD + Acetaldehyde → 2 H+ + NADH + Acetate | cytosol | 1.2.1.3 | JBBMFH010000007_1_132 or JBBMFH010000012_1_32 or JBBMFH010000012_1_91 or JBBMFH010000016_1_84 or JBBMFH010000017_1_39 or JBBMFH010000021_1_49 or JBBMFH010000024_1_24 or JBBMFH010000029_1_24 or JBBMFH010000029_1_8 or JBBMFH010000035_1_39 or JBBMFH010000042_1_10 | -
rxn00175_c0: Acetate:CoA ligase (AMP-forming) | ATP + CoA + Acetate → PPi + H+ + AMP + Acetyl-CoA | cytosol | 6.2.1.1 | JBBMFH010000055_1_2 | -
rxn00226_c0: ATP:acetate adenylyltransferase | ATP + Acetate → PPi + Acetyl adenylate | cytosol | 6.2.1.1 | JBBMFH010000055_1_2 | -
rxn00176_c0: acetyl adenylate:CoA acetyltransferase | CoA + Acetyl adenylate → H+ + AMP + Acetyl-CoA | cytosol | 6.2.1.1 | JBBMFH010000055_1_2 | -
rxn00653_c0: 3-aminopropanal:NAD+ oxidoreductase | 2 H+ + NADH + beta-Alanine ⇌ H2O + NAD + 3-Aminopropanal | cytosol | 1.2.1.3 | JBBMFH010000007_1_132 or JBBMFH010000012_1_32 or JBBMFH010000012_1_91 or JBBMFH010000016_1_84 or JBBMFH010000017_1_39 or JBBMFH010000021_1_49 or JBBMFH010000024_1_24 or JBBMFH010000029_1_24 or JBBMFH010000029_1_8 or JBBMFH010000035_1_39 or JBBMFH010000042_1_10 | -
rxn00763_c0: Glycerol:NAD+ oxidoreductase | NAD + Glycerol ⇌ H+ + NADH + D-Glyceraldehyde | cytosol | 1.1.1.1 | JBBMFH010000005_1_43 or JBBMFH010000009_1_109 or JBBMFH010000012_1_48 or JBBMFH010000016_1_15 or JBBMFH010000016_1_4 or JBBMFH010000019_1_57 or JBBMFH010000020_1_18 or JBBMFH010000021_1_49 or JBBMFH010000022_1_122 or JBBMFH010000025_1_8 or JBBMFH010000036_1_31 or JBBMFH010000064_1_4 | -
rxn01286_c0: D-Glyceraldehyde:NAD+ oxidoreductase | H2O + NAD + D-Glyceraldehyde → 2 H+ + NADH + Glycerate | cytosol | 1.2.1.3 | JBBMFH010000007_1_132 or JBBMFH010000012_1_32 or JBBMFH010000012_1_91 or JBBMFH010000016_1_84 or JBBMFH010000017_1_39 or JBBMFH010000021_1_49 or JBBMFH010000024_1_24 or JBBMFH010000029_1_24 or JBBMFH010000029_1_8 or JBBMFH010000035_1_39 or JBBMFH010000042_1_10 | -
rxn01459_c0: 4-Aminobutyraldehyde:NAD+ oxidoreductase | H2O + NADP + 4-Aminobutanal → 2 H+ + NADPH + GABA | cytosol | 1.2.1.3 | JBBMFH010000007_1_132 or JBBMFH010000012_1_32 or JBBMFH010000012_1_91 or JBBMFH010000016_1_84 or JBBMFH010000017_1_39 or JBBMFH010000021_1_49 or JBBMFH010000024_1_24 or JBBMFH010000029_1_24 or JBBMFH010000029_1_8 or JBBMFH010000035_1_39 or JBBMFH010000042_1_10 | -
rxn01530_c0: Retinol:NAD+ oxidoreductase | NAD + Retinol ⇌ H+ + NADH + Retinal | cytosol | 1.1.1.1 | JBBMFH010000005_1_43 or JBBMFH010000012_1_48 or JBBMFH010000019_1_57 or JBBMFH010000020_1_18 or JBBMFH010000021_1_49 or JBBMFH010000036_1_31 or JBBMFH010000064_1_4 | -
rxn01608_c0: (R)-Mevalonate:NAD+ oxidoreductase | NADH + Mevaldate → NAD + Mevalonic acid | cytosol | 1.1.1.1 | JBBMFH010000005_1_43 or JBBMFH010000012_1_48 or JBBMFH010000019_1_57 or JBBMFH010000020_1_18 or JBBMFH010000021_1_49 or JBBMFH010000036_1_31 or JBBMFH010000064_1_4 | -
rxn01710_c0: Propane-1,3-diol:NAD+ 1-oxidoreductase | H+ + NADH + Propanal ⇌ NAD + Optal | cytosol | 1.1.1.1 | JBBMFH010000005_1_43 or JBBMFH010000012_1_48 or JBBMFH010000019_1_57 or JBBMFH010000020_1_18 or JBBMFH010000021_1_49 or JBBMFH010000036_1_31 or JBBMFH010000064_1_4 | -
rxn01851_c0: 4-aminobutanal:NAD+ 1-oxidoreductase | H2O + NAD + 4-Aminobutanal → 2 H+ + NADH + GABA | cytosol | 1.2.1.3 | JBBMFH010000007_1_132 or JBBMFH010000012_1_32 or JBBMFH010000012_1_91 or JBBMFH010000016_1_84 or JBBMFH010000017_1_39 or JBBMFH010000021_1_49 or JBBMFH010000024_1_24 or JBBMFH010000029_1_24 or JBBMFH010000029_1_8 or JBBMFH010000035_1_39 or JBBMFH010000042_1_10 | -
rxn01902_c0: Phenylethylalcohol:NAD+ oxidoreductase | NAD + 2-phenylethanol ⇌ H+ + NADH + alpha-Tolualdehyde | cytosol | 1.1.1.1 | JBBMFH010000005_1_43 or JBBMFH010000012_1_48 or JBBMFH010000019_1_57 or JBBMFH010000020_1_18 or JBBMFH010000021_1_49 or JBBMFH010000036_1_31 or JBBMFH010000064_1_4 | -
rxn01937_c0: Indole-3-acetaldehyde:NAD+ oxidoreductase | H2O + NAD + Indoleacetaldehyde ⇌ 2 H+ + NADH + Indoleacetate | cytosol | 1.2.1.3 | JBBMFH010000007_1_132 or JBBMFH010000012_1_32 or JBBMFH010000012_1_91 or JBBMFH010000016_1_84 or JBBMFH010000017_1_39 or JBBMFH010000021_1_49 or JBBMFH010000024_1_24 or JBBMFH010000029_1_24 or JBBMFH010000029_1_8 or JBBMFH010000035_1_39 or JBBMFH010000042_1_10 | -
rxn02106_c0: 2-Propyn-1-al:NAD+ oxidoreductase | H2O + NAD + 2-Propyn-1-al ⇌ 2 H+ + NADH + Propynoate | cytosol | 1.2.1.3 | JBBMFH010000007_1_132 or JBBMFH010000012_1_32 or JBBMFH010000012_1_91 or JBBMFH010000016_1_84 or JBBMFH010000017_1_39 or JBBMFH010000021_1_49 or JBBMFH010000024_1_24 or JBBMFH010000029_1_24 or JBBMFH010000029_1_8 or JBBMFH010000035_1_39 or JBBMFH010000042_1_10 | -
rxn02122_c0: D-Glucuronolactone:NAD+ oxidoreductase | 2 H2O + NAD + Glucurone → 3 H+ + NADH + D-Glucarate | cytosol | 1.2.1.3 | JBBMFH010000007_1_132 or JBBMFH010000012_1_32 or JBBMFH010000012_1_91 or JBBMFH010000016_1_84 or JBBMFH010000017_1_39 or JBBMFH010000021_1_49 or JBBMFH010000024_1_24 or JBBMFH010000029_1_24 or JBBMFH010000029_1_8 or JBBMFH010000035_1_39 or JBBMFH010000042_1_10 | -
rxn02350_c0: 4-Trimethylammoniobutanal:NAD+ 1-oxidoreductase | H2O + NAD + 4-Trimethylammoniobutanal ⇌ 2 H+ + NADH + gamma-butyrobetaine | cytosol | 1.2.1.3 | JBBMFH010000007_1_132 or JBBMFH010000012_1_32 or JBBMFH010000012_1_91 or JBBMFH010000016_1_84 or JBBMFH010000017_1_39 or JBBMFH010000021_1_49 or JBBMFH010000024_1_24 or JBBMFH010000029_1_24 or JBBMFH010000029_1_8 or JBBMFH010000035_1_39 or JBBMFH010000042_1_10 | -
rxn02364_c0: 3,4-Dihydroxyphenylacetaldehyde:NAD+ oxidoreductase | H2O + NAD + Protocatechuatealdehyde ⇌ 2 H+ + NADH + Homoprotocatechuate | cytosol | 1.2.1.3 | JBBMFH010000007_1_132 or JBBMFH010000012_1_32 or JBBMFH010000012_1_91 or JBBMFH010000016_1_84 or JBBMFH010000017_1_39 or JBBMFH010000021_1_49 or JBBMFH010000024_1_24 or JBBMFH010000029_1_24 or JBBMFH010000029_1_8 or JBBMFH010000035_1_39 or JBBMFH010000042_1_10 | -
rxn02729_c0: (S)-Methylmalonate semialdehyde:NAD+ oxidoreductase | H2O + NAD + 3-Oxo-2-methylpropanoate ⇌ 2 H+ + NADH + Methylmalonate | cytosol | 1.2.1.3 | JBBMFH010000007_1_132 or JBBMFH010000012_1_32 or JBBMFH010000012_1_91 or JBBMFH010000016_1_84 or JBBMFH010000017_1_39 or JBBMFH010000021_1_49 or JBBMFH010000024_1_24 or JBBMFH010000029_1_24 or JBBMFH010000029_1_8 or JBBMFH010000035_1_39 or JBBMFH010000042_1_10 | -
rxn02853_c0: Imidazole acetaldehyde:NAD+ oxidoreductase | H2O + NAD + Imidazole acetaldehyde ⇌ 2 H+ + NADH + 4-Imidazoleacetate | cytosol | 1.2.1.3 | JBBMFH010000007_1_132 or JBBMFH010000012_1_32 or JBBMFH010000012_1_91 or JBBMFH010000016_1_84 or JBBMFH010000017_1_39 or JBBMFH010000021_1_49 or JBBMFH010000024_1_24 or JBBMFH010000029_1_24 or JBBMFH010000029_1_8 or JBBMFH010000035_1_39 or JBBMFH010000042_1_10 | -
rxn02996_c0: 4-Hydroxyphenylethanol:NAD+ oxidoreductase | NAD + Tyrosol ⇌ H+ + NADH + 4-Hydroxyphenylacetaldehyde | cytosol | 1.1.1.1 | JBBMFH010000005_1_43 or JBBMFH010000012_1_48 or JBBMFH010000019_1_57 or JBBMFH010000020_1_18 or JBBMFH010000021_1_49 or JBBMFH010000036_1_31 or JBBMFH010000064_1_4 | -
rxn03282_c0: rxn03282 | NAD + 5beta-Cholestane-3alpha,7alpha,26-triol ⇌ H+ + NADH + 3alpha,7alpha-Dihydroxy-5beta-cholestan-26-al | cytosol | 1.1.1.1 | JBBMFH010000005_1_43 or JBBMFH010000012_1_48 or JBBMFH010000019_1_57 or JBBMFH010000020_1_18 or JBBMFH010000021_1_49 or JBBMFH010000036_1_31 or JBBMFH010000064_1_4 | -
rxn03106_c0: 3alpha,7alpha-Dihydroxy-5beta-cholestan-26-al:NAD+ oxidoreductase | H2O + NAD + 3alpha,7alpha-Dihydroxy-5beta-cholestan-26-al ⇌ 2 H+ + NADH + 3alpha,7alpha-Dihydroxy-5beta-cholestanate | cytosol | 1.2.1.3 | JBBMFH010000007_1_132 or JBBMFH010000012_1_32 or JBBMFH010000012_1_91 or JBBMFH010000016_1_84 or JBBMFH010000017_1_39 or JBBMFH010000021_1_49 or JBBMFH010000024_1_24 or JBBMFH010000029_1_24 or JBBMFH010000029_1_8 or JBBMFH010000035_1_39 or JBBMFH010000042_1_10 | -
rxn03333_c0: 3,4-Dihydroxyphenylethyleneglycol:NAD+ oxidoreductase | NAD + 3,4-Dihydroxyphenylethyleneglycol ⇌ H+ + NADH + 3,4-Dihydroxymandelaldehyde | cytosol | 1.1.1.1 | JBBMFH010000005_1_43 or JBBMFH010000012_1_48 or JBBMFH010000019_1_57 or JBBMFH010000020_1_18 or JBBMFH010000021_1_49 or JBBMFH010000036_1_31 or JBBMFH010000064_1_4 | -
rxn03335_c0: 3,4-Dihydroxymandelaldehyde:NAD+ oxidoreductase | H2O + NAD + 3,4-Dihydroxymandelaldehyde ⇌ 2 H+ + NADH + Dihydroxymandelic acid | cytosol | 1.2.1.3 | JBBMFH010000007_1_132 or JBBMFH010000012_1_32 or JBBMFH010000012_1_91 or JBBMFH010000016_1_84 or JBBMFH010000017_1_39 or JBBMFH010000021_1_49 or JBBMFH010000024_1_24 or JBBMFH010000029_1_24 or JBBMFH010000029_1_8 or JBBMFH010000035_1_39 or JBBMFH010000042_1_10 | -
rxn03343_c0: 3-Methoxy-4-hydroxyphenylglycolaldehyde:NAD+ oxidoreductase | H2O + NAD + 3-Methoxy-4-hydroxyphenylglycolaldehyde ⇌ 2 H+ + NADH + Vanillylmandelic acid | cytosol | 1.2.1.3 | JBBMFH010000007_1_132 or JBBMFH010000012_1_32 or JBBMFH010000012_1_91 or JBBMFH010000016_1_84 or JBBMFH010000017_1_39 or JBBMFH010000021_1_49 or JBBMFH010000024_1_24 or JBBMFH010000029_1_24 or JBBMFH010000029_1_8 or JBBMFH010000035_1_39 or JBBMFH010000042_1_10 | -
rxn03354_c0: 5-Hydroxyindoleacetaldehyde:NAD+ oxidoreductase | H2O + NAD + 5-Hydroxyindoleacetaldehyde ⇌ 2 H+ + NADH + 5-Hydroxyindoleacetate | cytosol | 1.2.1.3 | JBBMFH010000007_1_132 or JBBMFH010000012_1_32 or JBBMFH010000012_1_91 or JBBMFH010000016_1_84 or JBBMFH010000017_1_39 or JBBMFH010000021_1_49 or JBBMFH010000024_1_24 or JBBMFH010000029_1_24 or JBBMFH010000029_1_8 or JBBMFH010000035_1_39 or JBBMFH010000042_1_10 | -
rxn03423_c0: N4-Acetylaminobutanal:NAD+ oxidoreductase | H2O + NAD + N4-Acetylaminobutanal ⇌ 2 H+ + NADH + 4-Acetamidobutanoate | cytosol | 1.2.1.3 | JBBMFH010000007_1_132 or JBBMFH010000012_1_32 or JBBMFH010000012_1_91 or JBBMFH010000016_1_84 or JBBMFH010000017_1_39 or JBBMFH010000021_1_49 or JBBMFH010000024_1_24 or JBBMFH010000029_1_24 or JBBMFH010000029_1_8 or JBBMFH010000035_1_39 or JBBMFH010000042_1_10 | -
rxn03598_c0: Chloroacetaldehyde:NAD+ oxidoreductase | H2O + NAD + 2-Chloroethanal ⇌ 2 H+ + NADH + Chloroacetic acid | cytosol | 1.2.1.4 | JBBMFH010000007_1_132 or JBBMFH010000012_1_32 or JBBMFH010000012_1_91 or JBBMFH010000016_1_84 or JBBMFH010000017_1_39 or JBBMFH010000021_1_49 or JBBMFH010000024_1_24 or JBBMFH010000029_1_24 or JBBMFH010000029_1_8 or JBBMFH010000035_1_39 or JBBMFH010000042_1_10 | -
rxn03955_c0: 3-Methylbutanol:NAD(P) oxidoreductase | NAD + Isoamyl alcohol ⇌ H+ + NADH + 3-Methylbutanal | cytosol | 1.1.1.1 | JBBMFH010000005_1_43 or JBBMFH010000012_1_48 or JBBMFH010000019_1_57 or JBBMFH010000020_1_18 or JBBMFH010000021_1_49 or JBBMFH010000036_1_31 or JBBMFH010000064_1_4 | -
rxn04234_c0: Aldehyde:NAD+ oxidoreductase | H2O + NAD + Perillaldehyde ⇌ 2 H+ + NADH + Perillic acid | cytosol | 1.2.1.3 | JBBMFH010000007_1_132 or JBBMFH010000012_1_32 or JBBMFH010000012_1_91 or JBBMFH010000016_1_84 or JBBMFH010000017_1_39 or JBBMFH010000021_1_49 or JBBMFH010000024_1_24 or JBBMFH010000029_1_24 or JBBMFH010000029_1_8 or JBBMFH010000035_1_39 or JBBMFH010000042_1_10 | -
rxn04726_c0: 1-hydroxymethylnaphthalene:NAD+ oxidoreductase | NAD + 1-Naphthalenemethanol ⇌ H+ + NADH + 1-Naphthaldehyde | cytosol | 1.1.1.1 | JBBMFH010000005_1_43 or JBBMFH010000012_1_48 or JBBMFH010000019_1_57 or JBBMFH010000020_1_18 or JBBMFH010000021_1_49 or JBBMFH010000036_1_31 or JBBMFH010000064_1_4 | -
rxn04736_c0: (2-naphthyl)methanol:NAD+ oxidoreductase | NAD + (2-Naphthyl)methanol ⇌ H+ + NADH + 2-Naphthaldehyde | cytosol | 1.1.1.1 | JBBMFH010000005_1_43 or JBBMFH010000012_1_48 or JBBMFH010000019_1_57 or JBBMFH010000020_1_18 or JBBMFH010000021_1_49 or JBBMFH010000036_1_31 or JBBMFH010000064_1_4 | -
rxn04908_c0: Trichloroethanol:NAD+ oxidoreductase | H+ + NADH + Chloral hydrate → H2O + NAD + Trichloroethanol | cytosol | 1.1.1.1 | JBBMFH010000005_1_43 or JBBMFH010000012_1_48 or JBBMFH010000019_1_57 or JBBMFH010000020_1_18 or JBBMFH010000021_1_49 or JBBMFH010000036_1_31 or JBBMFH010000064_1_4 | -
rxn09975_c0: 1-octanal dehydrogenase (NAD+) | H2O + NAD + octanal ⇌ 2 H+ + NADH + octanoate | cytosol | 1.2.1.3 | JBBMFH010000007_1_132 or JBBMFH010000012_1_32 or JBBMFH010000012_1_91 or JBBMFH010000016_1_84 or JBBMFH010000017_1_39 or JBBMFH010000021_1_49 or JBBMFH010000024_1_24 or JBBMFH010000029_1_24 or JBBMFH010000029_1_8 or JBBMFH010000035_1_39 or JBBMFH010000042_1_10 | -
rxn19124_c0: fatty aldehyde dehydrogenase | H2O + NAD + 1-Octanal ⇌ 2 H+ + NADH + octanoate | cytosol | 1.2.1.3 | JBBMFH010000007_1_132 or JBBMFH010000012_1_32 or JBBMFH010000012_1_91 or JBBMFH010000016_1_84 or JBBMFH010000017_1_39 or JBBMFH010000021_1_49 or JBBMFH010000024_1_24 or JBBMFH010000029_1_24 or JBBMFH010000029_1_8 or JBBMFH010000035_1_39 or JBBMFH010000042_1_10 | -
rxn11809_c0: alcophosphamide:NAD+ oxidoreductase | H+ + NADH + Aldophosphamide ⇌ NAD + Alcophosphamide | cytosol | 1.1.1.1 | JBBMFH010000005_1_43 or JBBMFH010000012_1_48 or JBBMFH010000019_1_57 or JBBMFH010000020_1_18 or JBBMFH010000021_1_49 or JBBMFH010000036_1_31 or JBBMFH010000064_1_4 | -
rxn11834_c0: 2-phenyl-1,3-propanediol monocarbamate:NAD+ oxidoreductase | NAD + 2-Phenyl-1,3-propanediol monocarbamate ⇌ H+ + NADH + 3-Carbamoyl-2-phenylpropionaldehyde | cytosol | 1.1.1.1 | JBBMFH010000005_1_43 or JBBMFH010000012_1_48 or JBBMFH010000019_1_57 or JBBMFH010000020_1_18 or JBBMFH010000021_1_49 or JBBMFH010000036_1_31 or JBBMFH010000064_1_4 | -
rxn11838_c0: 4-hydroxy-5-phenyltetrahydro-1,3-oxazin-2-one:NAD+ oxidoreductase | NAD + 4-Hydroxy-5-phenyltetrahydro-1,3-oxazin-2-one ⇌ H+ + NADH + 5-Phenyl-1,3-oxazinane-2,4-dione | cytosol | 1.1.1.1 | JBBMFH010000005_1_43 or JBBMFH010000012_1_48 or JBBMFH010000019_1_57 or JBBMFH010000020_1_18 or JBBMFH010000021_1_49 or JBBMFH010000036_1_31 or JBBMFH010000064_1_4 | -
rxn14054_c0: trans-3-Chloro-2-propene-1-ol:NAD+ oxidoreductase | NAD + trans-3-Chloro-2-propene-1-ol ⇌ H+ + NADH + 3-Chloroallyl aldehyde | cytosol | 1.1.1.1 | JBBMFH010000005_1_43 or JBBMFH010000012_1_48 or JBBMFH010000019_1_57 or JBBMFH010000020_1_18 or JBBMFH010000021_1_49 or JBBMFH010000036_1_31 or JBBMFH010000064_1_4 | -
rxn14089_c0: cis-3-Chloro-2-propene-1-ol:NAD+ oxidoreductase | NAD + cis-3-Chloro-2-propene-1-ol ⇌ H+ + NADH + cis-3-Chloroallyl aldehyde | cytosol | 1.1.1.1 | JBBMFH010000005_1_43 or JBBMFH010000012_1_48 or JBBMFH010000019_1_57 or JBBMFH010000020_1_18 or JBBMFH010000021_1_49 or JBBMFH010000036_1_31 or JBBMFH010000064_1_4 | -
rxn33160_c0: 3-Butyn-1-al:NAD+ oxidoreductase | H2O + NAD + 3-Butyn-1-al ⇌ 2 H+ + NADH + 3-Butynoate | cytosol | 1.2.1.3 | JBBMFH010000007_1_132 or JBBMFH010000012_1_32 or JBBMFH010000012_1_91 or JBBMFH010000016_1_84 or JBBMFH010000017_1_39 or JBBMFH010000021_1_49 or JBBMFH010000024_1_24 or JBBMFH010000029_1_24 or JBBMFH010000029_1_8 or JBBMFH010000035_1_39 or JBBMFH010000042_1_10 | -

Genes: JBBMFH010000055_1_2, JBBMFH010000007_1_132, JBBMFH010000012_1_32, JBBMFH010000012_1_91, JBBMFH010000016_1_84, JBBMFH010000017_1_39, JBBMFH010000021_1_49, JBBMFH010000024_1_24, JBBMFH010000029_1_24, JBBMFH010000029_1_8, JBBMFH010000035_1_39, JBBMFH010000042_1_10, JBBMFH010000005_1_43, JBBMFH010000012_1_48, JBBMFH010000019_1_57, JBBMFH010000020_1_18, JBBMFH010000036_1_31, JBBMFH010000064_1_4, JBBMFH010000009_1_109, JBBMFH010000016_1_15, JBBMFH010000016_1_4, JBBMFH010000022_1_122, JBBMFH010000025_1_8